One subsystem of Path2Models BMID000000141123, a genome-scale metabolic model of Geobacillus sp. (strain C56-T3): 7 reactions and 17 genes.
The model assigns no subsystems; reactions are grouped by the KEGG pathway of their KEGG reaction, so a group may be only a fragment of its pathway. Arrows are two-way because the pipeline did not curate directions.

- H(+) + NADH(2-) + (2E)-Octadecenoyl-[acp] <=> Octadecanoyl-[acyl-carrier protein] + NAD(+) in the intracellular. R07765 (EC 1.3.1.93), encoded by GC56T3_2710.
- H2O + (2E)-Octadecenoyl-[acp] <=> 3-Hydroxyoctadecanoyl-[acp] in the intracellular. R07764 (EC 4.2.1.134), encoded by GC56T3_3317.
- H(+) + 3-Oxostearoyl-[acp] + NADPH <=> 3-Hydroxyoctadecanoyl-[acp] + NADP(+) in the intracellular. R07763 (EC 1.1.1.100), encoded by GC56T3_0714 or GC56T3_0740 or GC56T3_1856 or GC56T3_2264 or GC56T3_2363 or GC56T3_2546.
- H(+) + 3-oxooctadecanoyl-CoA(4-) + NADPH <=> 3-hydroxyoctadecanoyl-CoA(4-) + NADP(+) in the intracellular. R07759 (EC 1.1.1.-, 1.1.1.211, 1.1.1.330), encoded by GC56T3_0714 or GC56T3_0740 or GC56T3_1856 or GC56T3_2264 or GC56T3_2363 or GC56T3_2546.
- CO(2) + 3-Oxostearoyl-[acp] + holo-[acyl-carrier protein] <=> carboxyacetyl-[acyl-carrier protein] + palmitoyl-[acyl-carrier protein] in the intracellular. R07762 (EC 2.3.1.179, 2.3.1.199, 2.3.1.41), encoded by GC56T3_2739.
- H2O + palmitoyl-CoA <=> H(+) + palmitate + CoA in the intracellular. Palmitoyl-CoA hydrolase (EC 3.1.2.2, 3.1.2.22), encoded by GC56T3_0710 or GC56T3_0803 or GC56T3_1376 or GC56T3_2542 or GC56T3_2893 or MetaCyc_GI2V_706_MONOMER or MetaCyc_GI2V_1793_MONOMER.
- 2 H(+) + 2 ferrocytochrome b5 + stearoyl-CoA(4-) + dioxygen <=> 2 ferricytochrome b5 + 2 H2O + oleoyl-CoA(4-) in the intracellular. steroyl-CoA,hydrogen-donor:oxygen oxidoreductase (EC 1.14.19.1), encoded by MetaCyc_GI2V_1532_MONOMER.

Subsystem: Biosynthesis of unsaturated fatty acids